One subsystem of 1316254.3 (emmamglass/PATHGENN), a genome-scale metabolic model of Veillonella parvula HSIVP1: 7 reactions and 10 genes.
The model file names no subsystems; reactions are grouped by the subsystem or pathway that their identifiers have in BiGG, VMH, KEGG or MetaCyc, so a group may be only a fragment of its pathway.
The model names genes by KEGG entries, such as ful:C4N20_04100. These are probably homologs, not this organism's own genes.

1. Mannose-1-Phosphate Guanylyltransferase, EC 2.7.7.13
   D-Mannose1-phosphate + GTP → GDP-mannose + PPi  (cytosol)
   Genes: ful:C4N20_04100

2. D-Allose-6-Phosphate Aldose-Ketose-Isomerase, EC 5.3.1.-
   D-Allose 6-phosphate ⇌ Allulose 6-phosphate  (cytosol)
   Genes: tte:TTE0146 or pcay:FRD00_24375 or vpr:Vpar_1094

3. Protein-N(pai)-phosphohistidine:sugar N(pai)-phosphotransferase, EC 2.7.1.69
   D-Mannitol + Protein N-pros-phosphohistidine ⇌ 1-O-phosphonato-D-mannitol + Protein histidine  (cytosol)
   Genes: dat:HRM2_08670

4. Protein-N(pai)-phosphohistidine:sugar N(pai)-phosphotransferase, EC 2.7.1.69
   D-Fructose + Protein N-pros-phosphohistidine ⇌ D-fructose-1-phosphate + Protein histidine  (cytosol)
   Genes: vpr:Vpar_1578

5. D-Fructose 1-phosphate D-glyceraldehyde-3-phosphate-lyase, EC 4.1.2.13
   D-fructose-1-phosphate ⇌ D-Glyceraldehyde + Glycerone-phosphate  (cytosol)
   Genes: vrm:44547418_01220 or scj:SCANT_v1c09820

6. Fructose-1-Phosphate Kinase, EC 2.7.1.56
   ATP + D-fructose-1-phosphate ⇌ ADP + H+ + D-fructose-1,6-bisphosphate  (cytosol)
   Genes: vpr:Vpar_1577

7. beta-D-Fructan fructohydrolase, EC 3.2.1.80
   Levan + H2O ⇌ D-Fructose  (cytosol)
   Genes: marf:CJ739_2575

Subsystem: Fructose and mannose metabolism